# Flagellar assembly - Lacticaseibacillus paracasei N1115
KEGG pathway lpq02040
Organism: Lacticaseibacillus paracasei N1115 (Prokaryotes > Bacteria > Bacilli > Lacticaseibacillus)
Derived from the reference map by orthology, which does not show that the pathway is active here.
Class: Cellular Processes > Cell motility

Genes
* AF91_02020: amino acid ABC transporter substrate-binding protein [K02424]
* AF91_06370: RNA polymerase sigma factor RpoD [K03086]
